Histidine metabolism in Ligilactobacillus agilis
Subsystem of Lactobacillus agilis strain UMNLA5 (Tjmoutinho/Lactobacillus), a genome-scale metabolic model of Ligilactobacillus agilis. It holds 13 reactions and 12 genes.
The model file names no subsystems; reactions are grouped by the subsystem or pathway that their identifiers have in BiGG, VMH, KEGG or MetaCyc, so a group may be only a fragment of its pathway.

reaction | equation | compartment | EC | gene rule | PMID
5-Amino-2-oxopentanoate:2-oxoglutarate aminotransferase | 2-Oxoglutarate + L-histidinol-phosphate <-> L-Glutamate + imidazole acetol-phosphate | cytosol | 2.6.1.9 | 1601_._10_._peg_._1872 | -
N-Formimino-L-glutamate formiminohydrolase | L-Glutamate + Formamide -> H2O + N-Formimino-L-glutamate | cytosol | 3.5.3.8 | 1601_._10_._peg_._847 | -
5-Formiminotetrahydrofolate:L-glutamate N-formiminotransferase | L-Glutamate + 5-Formiminotetrahydrofolate <-> Tetrahydrofolate + N-Formimino-L-glutamate | cytosol | 2.1.2.5 | 1601_._10_._peg_._1286 | -
1-(5-phospho-D-ribosyl)-ATP:diphosphate phospho-alpha-D-ribosyl-transferase | ATP + PRPP -> PPi + H+ + Phosphoribosyl-ATP | cytosol | 2.4.2.17 | 1601_._10_._peg_._1881 | -
Phosphoribosyl-ATP pyrophosphohydrolase | H2O + Phosphoribosyl-ATP -> PPi + 2 H+ + Phosphoribosyl-AMP | cytosol | 3.6.1.31 | 1601_._10_._peg_._1873 and 1601_._10_._peg_._1874 | -
1-(5-phospho-D-ribosyl)-AMP 1,6-hydrolase | H2O + Phosphoribosyl-AMP <-> phosphoribosylformiminoaicar-phosphate | cytosol | 3.5.4.19 | 1601_._10_._peg_._1873 and 1601_._10_._peg_._1874 | -
N-(5'-Phospho-D-ribosylformimino)-5-amino-1- (5''-phospho-D-ribosyl)-4-imidazolecarboxamide ketol-isomerase | H+ + phosphoribosylformiminoaicar-phosphate <-> phosphoribulosylformimino-AICAR-phosphate | cytosol | 5.3.1.16 | 1601_._10_._peg_._1876 | -
Imidazole-glycerol-3-phosphate synthase | L-Glutamine + phosphoribulosylformimino-AICAR-phosphate -> L-Glutamate + 2 H+ + D-erythro-imidazol-glycerol-phosphate + AICAR | cytosol | 2.4.2.-, 4.1.3.-, 4.3.2.10 | 1601_._10_._peg_._1875 | -
D-erythro-1-(Imidazol-4-yl)glycerol 3-phosphate hydro-lyase | D-erythro-imidazol-glycerol-phosphate -> H2O + imidazole acetol-phosphate | cytosol | 4.2.1.19 | 1601_._10_._peg_._1878 | -
L-Histidinol-phosphate phosphohydrolase | H2O + L-histidinol-phosphate -> Phosphate + L-Histidinol | cytosol | 3.1.3.15 | 1601_._10_._peg_._1882 | -
L-Histidinol:NAD+ oxidoreductase | NAD + L-Histidinol <-> NADH + H+ + L-Histidinal | cytosol | 1.1.1.23 | 1601_._10_._peg_._1879 or 1601_._10_._peg_._1879 | -
L-Histidinal:NAD+ oxidoreductase | H2O + NAD + L-Histidinal -> NADH + 2 H+ + L-Histidine | cytosol | 1.1.1.23 | 1601_._10_._peg_._1879 or 1601_._10_._peg_._1879 | -
N-Formyl-L-aspartate amidohydrolase | H2O + N-Formyl-L-aspartate <-> L-Aspartate + Formate | cytosol | 3.5.1.15, 3.5.1.8 | 1601_._10_._peg_._2004 | -

Genes: 1601_._10_._peg_._1872, 1601_._10_._peg_._1881, 1601_._10_._peg_._1882, 1601_._10_._peg_._1879, 1601_._10_._peg_._1873, 1601_._10_._peg_._1874, 1601_._10_._peg_._1876, 1601_._10_._peg_._2004, 1601_._10_._peg_._1875, 1601_._10_._peg_._847, 1601_._10_._peg_._1878, 1601_._10_._peg_._1286